One subsystem of Path2Models BMID000000141069, a genome-scale metabolic model of Salmonella enterica subsp. arizonae serovar 62:z4,z23:- str. RSK2980: 33 reactions and 18 genes.
The model assigns no subsystems; reactions are grouped by the KEGG pathway of their KEGG reaction, so a group may be only a fragment of its pathway. Arrows are two-way because the pipeline did not curate directions.

- H(+) + palmitoyl-CoA + FAD ⇌ H(+) + FADH2 + (E)-hexadec-2-enoyl-CoA in the intracellular. Palmitoyl-CoA:oxygen 2-oxidoreductase (EC 1.3.3.6, 1.3.8.7, 1.3.8.8, 1.3.8.9, 1.3.99.-, 1.3.99.13, 1.3.99.3), encoded by SARI_02701 or SARI_02573.
- H2O + (E)-hexadec-2-enoyl-CoA ⇌ (S)-3-hydroxypalmitoyl-CoA in the intracellular. (S)-3-Hydroxyhexadecanoyl-CoA hydro-lyase (EC 4.2.1.17, 4.2.1.74), encoded by SARI_00511 or SARI_03676.
- H(+) + NADH(2-) + 3-oxopalmitoyl-CoA(4-) ⇌ NAD(+) + (S)-3-hydroxypalmitoyl-CoA in the intracellular. (S)-3-Hydroxyhexadecanoyl-CoA:NAD+ oxidoreductase (EC 1.1.1.211, 1.1.1.35), encoded by SARI_00511 or SARI_03676.
- H(+) + NADH(2-) + acetoacetyl-CoA(4-) ⇌ (S)-3-hydroxybutanoyl-CoA(4-) + NAD(+) in the intracellular. (S)-3-Hydroxybutanoyl-CoA:NAD+ oxidoreductase (EC 1.1.1.157, 1.1.1.211, 1.1.1.35), encoded by SARI_00511 or SARI_03676.
- H2O + crotonoyl-CoA(4-) ⇌ (S)-3-hydroxybutanoyl-CoA(4-) in the intracellular. (S)-3-Hydroxybutanoyl-CoA hydro-lyase (EC 4.2.1.-, 4.2.1.116, 4.2.1.17, 4.2.1.55), encoded by SARI_00511 or SARI_03676.
- (R)-3-hydroxybutanoyl-CoA(4-) ⇌ (S)-3-hydroxybutanoyl-CoA(4-) in the intracellular. (S)-3-Hydroxybutanoyl-CoA 3-epimerase (EC 5.1.2.3), encoded by SARI_00511 or SARI_03676.
- H(+) + NADH(2-) + 3-oxohexanoyl-CoA ⇌ (S)-3-hydroxyhexanoyl-CoA + NAD(+) in the intracellular. (S)-hydroxyhexanoyl-CoA:NAD+ oxidoreductase (EC 1.1.1.211, 1.1.1.35), encoded by SARI_00511 or SARI_03676.
- H2O + trans-hex-2-enoyl-CoA ⇌ (S)-3-hydroxyhexanoyl-CoA in the intracellular. (S)-Hydroxyhexanoyl-CoA hydro-lyase (EC 4.2.1.-, 4.2.1.17, 4.2.1.74), encoded by SARI_00511 or SARI_03676.
- H(+) + NADH(2-) + 3-oxooctanoyl-CoA ⇌ (S)-3-hydroxyoctanoyl-CoA + NAD(+) in the intracellular. (S)-hydroxyoctanoyl-CoA:NAD+ oxidoreductase (EC 1.1.1.211, 1.1.1.35), encoded by SARI_00511 or SARI_03676.
- H2O + trans-oct-2-enoyl-CoA ⇌ (S)-3-hydroxyoctanoyl-CoA in the intracellular. (S)-Hydroxyoctanoyl-CoA hydro-lyase (EC 4.2.1.17, 4.2.1.74), encoded by SARI_00511 or SARI_03676.
- H(+) + NADH(2-) + 3-oxodecanoyl-CoA ⇌ (S)-3-hydroxydecanoyl-CoA + NAD(+) in the intracellular. (S)-hydroxydecanoyl-CoA:NAD+ oxidoreductase (EC 1.1.1.211, 1.1.1.35), encoded by SARI_00511 or SARI_03676.
- H2O + trans-dec-2-enoyl-CoA ⇌ (S)-3-hydroxydecanoyl-CoA in the intracellular. (S)-Hydroxydecanoyl-CoA hydro-lyase (EC 4.2.1.17, 4.2.1.74), encoded by SARI_00511 or SARI_03676.
- H(+) + NADH(2-) + 3-oxolauroyl-CoA ⇌ (S)-3-hydroxylauroyl-CoA + NAD(+) in the intracellular. (S)-3-hydroxydodecanoyl-CoA:NAD+ oxidoreductase (EC 1.1.1.211, 1.1.1.35), encoded by SARI_00511 or SARI_03676.
- H2O + trans-dodec-2-enoyl-CoA(4-) ⇌ (S)-3-hydroxylauroyl-CoA in the intracellular. (S)-3-Hydroxydodecanoyl-CoA hydro-lyase (EC 4.2.1.17, 4.2.1.74), encoded by SARI_00511 or SARI_03676.
- H(+) + NADH(2-) + aldehyde ⇌ NAD(+) + a primary alcohol in the intracellular. primary_alcohol:NAD+ oxidoreductase (EC 1.1.1.1, 1.1.1.71), encoded by SARI_01204 or SARI_01356 or SARI_01402 or SARI_03603 or SARI_03967 or MetaCyc_GH9O_1491_MONOMER or MetaCyc_GH9O_1728_MONOMER or MetaCyc_GH9O_2684_MONOMER.
- H(+) + NADH(2-) + 3-oxotetradecanoyl-CoA ⇌ (S)-3-hydroxytetradecanoyl-CoA + NAD(+) in the intracellular. (S)-3-Hydroxytetradecanoyl-CoA:NAD+ oxidoreductase (EC 1.1.1.211, 1.1.1.35), encoded by SARI_00511 or SARI_03676.
- H2O + trans-tetradec-2-enoyl-CoA ⇌ (S)-3-hydroxytetradecanoyl-CoA in the intracellular. (S)-3-Hydroxytetradecanoyl-CoA hydro-lyase (EC 4.2.1.17, 4.2.1.74), encoded by SARI_00511 or SARI_03676.
- H(+) + FADH2 + trans-dec-2-enoyl-CoA ⇌ H(+) + decanoyl-CoA + FAD in the intracellular. Decanoyl-CoA:(acceptor) 2,3-oxidoreductase (EC 1.3.3.6, 1.3.8.7, 1.3.8.8, 1.3.99.-, 1.3.99.13, 1.3.99.3), encoded by SARI_02701 or SARI_02573.
- CoA + 3-oxolauroyl-CoA ⇌ acetyl-CoA(4-) + decanoyl-CoA in the intracellular. Decanoyl-CoA:acetyl-CoA C-acyltransferase (EC 2.3.1.155, 2.3.1.16, 2.3.1.9), encoded by SARI_00510 or SARI_03677.
- CoA + 3-oxohexanoyl-CoA ⇌ acetyl-CoA(4-) + butanoyl-CoA in the intracellular. butanoyl-CoA:acetyl-CoA C-butanoyltransferase (EC 2.3.1.155, 2.3.1.16, 2.3.1.9), encoded by SARI_04635 or SARI_00510 or SARI_03677.
- CoA + 3-oxooctanoyl-CoA ⇌ acetyl-CoA(4-) + hexanoyl-CoA in the intracellular. Hexanoyl-CoA:acetyl-CoA C-acyltransferase (EC 2.3.1.155, 2.3.1.16, 2.3.1.9), encoded by SARI_00510 or SARI_03677.
- CoA + 3-oxodecanoyl-CoA ⇌ acetyl-CoA(4-) + octanoyl-CoA(4-) in the intracellular. Octanoyl-CoA:acetyl-CoA C-acyltransferase (EC 2.3.1.155, 2.3.1.16, 2.3.1.9), encoded by SARI_00510 or SARI_03677.
- CoA + 3-oxotetradecanoyl-CoA ⇌ acetyl-CoA(4-) + lauroyl-CoA(4-) in the intracellular. Lauroyl-CoA:acetyl-CoA C-acyltransferase (EC 2.3.1.155, 2.3.1.16, 2.3.1.9), encoded by SARI_00510 or SARI_03677.
- CoA + 3-oxopalmitoyl-CoA(4-) ⇌ acetyl-CoA(4-) + myristoyl-CoA(4-) in the intracellular. myristoyl-CoA:acetylCoA C-myristoyltransferase (EC 2.3.1.155, 2.3.1.16, 2.3.1.9), encoded by SARI_00510 or SARI_03677.
- CoA + acetoacetyl-CoA(4-) ⇌ 2 acetyl-CoA(4-) in the intracellular. Acetyl-CoA:acetyl-CoA C-acetyltransferase (EC 2.3.1.16, 2.3.1.9), encoded by SARI_04635.
- H(+) + myristoyl-CoA(4-) + FAD ⇌ H(+) + FADH2 + trans-tetradec-2-enoyl-CoA in the intracellular. Tetradecanoyl-CoA:(acceptor) 2,3-oxidoreductase (EC 1.3.3.6, 1.3.8.7, 1.3.8.8, 1.3.8.9, 1.3.99.-, 1.3.99.13, 1.3.99.3), encoded by SARI_02701 or SARI_02573.
- H(+) + lauroyl-CoA(4-) + FAD ⇌ H(+) + FADH2 + trans-dodec-2-enoyl-CoA(4-) in the intracellular. Lauroyl-CoA:(acceptor) 2,3-oxidoreductase (EC 1.3.3.6, 1.3.8.7, 1.3.8.8, 1.3.99.-, 1.3.99.13, 1.3.99.3), encoded by SARI_02701 or SARI_02573.
- H(+) + octanoyl-CoA(4-) + FAD ⇌ H(+) + FADH2 + trans-oct-2-enoyl-CoA in the intracellular. Octanoyl-CoA:oxygen 2-oxidoreductase (EC 1.3.3.6, 1.3.8.7, 1.3.8.8, 1.3.99.-, 1.3.99.13, 1.3.99.3), encoded by SARI_02701 or SARI_02573.
- H(+) + FADH2 + trans-hex-2-enoyl-CoA ⇌ H(+) + hexanoyl-CoA + FAD in the intracellular. Hexanoyl-CoA:(acceptor) 2,3-oxidoreductase (EC 1.3.3.6, 1.3.8.1, 1.3.8.7, 1.3.8.8, 1.3.99.-, 1.3.99.13, 1.3.99.2, 1.3.99.3), encoded by SARI_02701 or SARI_02573.
- H(+) + crotonoyl-CoA(4-) + FADH2 ⇌ H(+) + butanoyl-CoA + FAD in the intracellular. Butanoyl-CoA:oxygen 2-oxidoreductase (EC 1.3.3.6, 1.3.8.1, 1.3.8.7, 1.3.99.-, 1.3.99.2, 1.3.99.3), encoded by SARI_02701 or SARI_02573.
- ATP + oleate + holo-[acyl-carrier protein] ⇌ diphosphate(3-) + AMP + acyl-[acyl-carrier protein] in the intracellular. Long-chain-fatty-acid:[acyl-carrier-protein] ligase (AMP-forming) (EC 6.2.1.20), encoded by SARI_04649 or MetaCyc_GH9O_3736_MONOMER.
- diphosphate(3-) + AMP + palmitoyl-CoA ⇌ palmitate + CoA + ATP in the intracellular. Palmitate:CoA ligase (AMP-forming) (EC 6.2.1.12, 6.2.1.3), encoded by MetaCyc_GH9O_1395_MONOMER.
- trans,cis-Lauro-2,6-dienoyl-CoA ⇌ cis,cis-3,6-Dodecadienoyl-CoA in the intracellular. cis,cis-3,6-Dodecadienoyl-CoA delta3-cis-delta2-trans-isomerase (EC 5.3.3.8), encoded by SARI_00511 or SARI_03676.

Genes: SARI_02701, SARI_02573, SARI_00511, SARI_03676, SARI_04649, MetaCyc_GH9O_3736_MONOMER, SARI_04635, SARI_00510, SARI_03677, SARI_01204, SARI_01356, SARI_01402, SARI_03603, SARI_03967, MetaCyc_GH9O_1491_MONOMER, MetaCyc_GH9O_1728_MONOMER, MetaCyc_GH9O_2684_MONOMER, MetaCyc_GH9O_1395_MONOMER

Subsystem: Fatty acid degradation